A KEGG organism pathway
Organism: Erythrobacter sp. SDW2 (Prokaryotes > Bacteria > Alphaproteobacteria > Erythrobacter)
The steps and any description are KEGG's general ones. This genome's genes are matched to them by orthology.
Only part of this genome's gene assignments is listed here.

Reaction sequence 1 (genes listed for only part of it)
1. Pyruvate => (R)-2-Methylmalate. Reaction R07399.
2. (R)-2-Methylmalate <=> 2-Methylmaleate. (R)-2-Methylmalate <=> 2-Methylmaleate + H2O (R03896, EC 4.2.1.35). Catalysed by 3-isopropylmalate/(R)-2-methylmalate dehydratase large subunit: leuC (LY632_10965); 3-isopropylmalate/(R)-2-methylmalate dehydratase small subunit: leuD (LY632_10975).
3. 2-Methylmaleate <=> D-erythro-3-Methylmalate. 2-Methylmaleate + H2O <=> D-erythro-3-Methylmalate (R03898, EC 4.2.1.35). Catalysed by 3-isopropylmalate/(R)-2-methylmalate dehydratase large subunit: leuC; 3-isopropylmalate/(R)-2-methylmalate dehydratase small subunit: leuD.
4. D-erythro-3-Methylmalate <=> 2-Oxobutanoate. 2-Oxobutanoate + CO2 + NADH + H+ <=> D-erythro-3-Methylmalate + NAD+ (R00994, EC 1.1.1.85). Catalysed by 3-isopropylmalate dehydrogenase: leuB (LY632_06475).

Further reactions
  Pyruvate => (S)-2-Acetolactate. (S)-2-Acetolactate + CO2 <=> 2 Pyruvate (R00226, EC 2.2.1.6). Catalysed by acetolactate synthase I/II/III large subunit: ilvB (LY632_09260), LY632_10335; acetolactate synthase I/III small subunit: ilvN (LY632_09265).
  Itaconate <=> Itaconyl-CoA. ATP + Itaconate + CoA <=> ADP + Orthophosphate + Itaconyl-CoA (R02404, EC 6.2.1.5). Catalysed by succinyl-CoA synthetase alpha subunit: sucD (LY632_06835); succinyl-CoA synthetase beta subunit: sucC (LY632_03120).

Name of this pathway: C5-Branched dibasic acid metabolism - Erythrobacter sp. SDW2
KEGG pathway erys00660
Class: Metabolism > Carbohydrate metabolism
